TBepi3207 (celawson87/reverseEcology): Citrate cycle (TCA cycle)
Organism: an organism or community that the file does not name
9 reactions and 7 genes.
The model file names no subsystems; reactions are grouped by the subsystem or pathway that their identifiers have in BiGG, VMH, KEGG or MetaCyc, so a group may be only a fragment of its pathway.

1. Isocitrate:NADP+ oxidoreductase (decarboxylating) (rxn01387_c), EC 1.1.1.42
   NADP + Isocitrate ⇌ NADPH + H+ + Oxalosuccinate  (cytosol)
   Genes: TBepi3207_CDS_1104

2. Oxalosuccinate:NADP+ oxidoreductase (decarboxylating) (rxn00199_c), EC 1.1.1.42, 4.1.1.-
   H+ + Oxalosuccinate → CO2 + 2-Oxoglutarate  (cytosol)
   Genes: TBepi3207_CDS_1104

3. 2-Oxoglutarate:Thiamin diphosphate 2-oxidoreductase(decarboxylating (rxn00441_c), EC 1.2.4.2
   2-Oxoglutarate + TPP + H+ → CO2 + 3-Carboxy-1-hydroxypropyl-ThPP  (cytosol)
   Genes: TBepi3207_CDS_240

4. 3-Carboxy-1-hydroxypropyl-ThPP:lipoamde (rxn02376_c), EC 1.2.4.2
   Lipoamide + 3-Carboxy-1-hydroxypropyl-ThPP ⇌ TPP + S-Succinyldihydrolipoamide  (cytosol)
   Genes: TBepi3207_CDS_240

5. succinyl-CoA:enzyme N6-(dihydrolipoyl)lysine S-succinyltransferase (rxn01872_c), EC 2.3.1.61
   Succinyl-CoA + Dihydrolipoamide ⇌ CoA + S-Succinyldihydrolipoamide  (cytosol)
   Genes: TBepi3207_CDS_240

6. (S)-malate:NAD+ oxidoreductase (rxn00248_c), EC 1.1.1.299, 1.1.1.37
   NAD + L-Malate ⇌ NADH + Oxaloacetate + H+  (cytosol)
   Genes: TBepi3207_CDS_1105

7. Citrate oxaloacetate-lyase ((pro-3S)-CH2COO- -> acetyl-CoA) (rxn00256_c), EC 2.3.3.1, 2.3.3.16, 2.3.3.3
   H2O + Acetyl-CoA + Oxaloacetate → CoA + H+ + Citrate  (cytosol)
   Genes: TBepi3207_CDS_808

8. (S)-Malate hydro-lyase (rxn00799_c), EC 4.2.1.2
   L-Malate ⇌ H2O + Fumarate  (cytosol)
   Genes: TBepi3207_CDS_396

9. Succinate:CoA ligase (ADP-forming) (rxn00285_c), EC 6.2.1.5
   ATP + CoA + Succinate ⇌ ADP + Phosphate + Succinyl-CoA  (cytosol)
   Genes: TBepi3207_CDS_1111 and TBepi3207_CDS_1110